Gut microbiome atlas model msp_0150c: Amino sugar and nucleotide sugar metabolism
Organism: [Clostridium] methylpentosum (metagenomic species pangenome msp_0150c)
21 reactions.
The model file names no subsystems; reactions are grouped by the subsystem or pathway that their identifiers have in BiGG, VMH, KEGG or MetaCyc, so a group may be only a fragment of its pathway.

1. Hexosaminidase (rxn00016), EC 3.2.1.52
   H2O + Chitobiose -> 2 N-Acetyl-D-glucosamine  (cytosol)

2. CTP:N-acylneuraminate cytidylyltransferase (rxn00827), EC 2.7.7.43
   CTP + Neu5Ac -> PPi + CMP-N-acetylneuraminate  (cytosol)

3. ATP:D-glucosamine phosphotransferase (rxn01439), EC 2.7.1.1, 2.7.1.8
   ATP + GLUM -> ADP + D-Glucosamine phosphate  (cytosol)

4. D-Glucosamine-6-phosphate ketol-isomerase(deaminating) (rxn00552), EC 3.5.99.6
   H2O + D-Glucosamine phosphate <-> NH3 + D-fructose-6-phosphate  (cytosol)

5. D-Glucosamine 1-phosphate 1,6-phosphomutase (rxn01485), EC 5.4.2.10, 5.4.2.2
   D-Glucosamine1-phosphate <-> D-Glucosamine phosphate  (cytosol)

6. CDPglucose 4,6-hydro-lyase (rxn01750), EC 4.2.1.45
   CDP-glucose -> H2O + CDP-4-dehydro-6-deoxy-D-glucose  (cytosol)

7. CDP-4-dehydro-3,6-dideoxy-D-glucose:NAD+ 3-oxydoreductase (rxn02432), EC 1.17.1.1
   NADH + H+ + CDP-4-dehydro-6-deoxy-D-glucose -> H2O + NAD + CDP-4-dehydro-3,6-dideoxy-D-glucose  (cytosol)

8. CDP-4-dehydro-3,6-dideoxy-D-glucose:NADP+ 3-oxydoreductase (rxn02433), EC 1.17.1.1
   NADPH + H+ + CDP-4-dehydro-6-deoxy-D-glucose -> H2O + NADP + CDP-4-dehydro-3,6-dideoxy-D-glucose  (cytosol)

9. CTP:N-acylneuraminate cytidylyltransferase (rxn02943), EC 2.7.7.43
   CTP + NeuNGc -> PPi + CMP-NeuNGc  (cytosol)

10. Acetyl-CoA:D-glucosamine-1-phosphate N-acetyltransferase (rxn03638), EC 2.3.1.157, 2.3.1.4
   Acetyl-CoA + D-Glucosamine1-phosphate -> CoA + H+ + N-Acetyl-D-glucosamine1-phosphate  (cytosol)

11. UTP:N-acetyl-alpha-D-glucosamine-1-phosphate uridylyltransferase (rxn00293), EC 2.7.7.23
   UTP + N-Acetyl-D-glucosamine1-phosphate <-> PPi + UDP-N-acetylglucosamine  (cytosol)

12. UDP-N-acetyl-D-glucosamine 4-epimerase (rxn00295), EC 5.1.3.7
   UDP-N-acetylglucosamine <-> UDP-N-acetyl-D-galactosamine  (cytosol)

13. rxn04703, EC 1.1.1.-
   H2O + 2 NAD + UDP-N-acetyl-D-galactosamine -> 2 NADH + 3 H+ + UDP-N-acetyl-D-galactosaminuronic acid  (cytosol)

14. UDP-N-acetyl-D-glucosamine 2-epimerase (rxn00297), EC 5.1.3.14
   UDP-N-acetylglucosamine <-> UDP-N-acetyl-D-mannosamine  (cytosol)

15. rxn01953, EC 3.1.4.-, 5.1.3.14
   H2O + UDP-N-acetyl-D-mannosamine -> UDP + N-Acetyl-D-mannosamine  (cytosol)

16. Phosphoenolpyruvate:UDP-N-acetyl-D-glucosamine (rxn00461), EC 2.5.1.7
   UDP-N-acetylglucosamine + Phosphoenolpyruvate <-> Phosphate + H+ + UDP-N-acetylglucosamine enolpyruvate  (cytosol)

17. UDP-N-acetylmuramate:NADP+ oxidoreductase (rxn02284), EC 1.1.1.158
   NADH + H+ + UDP-N-acetylglucosamine enolpyruvate -> NAD + UDP-MurNAc  (cytosol)

18. UDP-N-acetylmuramate:NADP+ oxidoreductase (rxn02285), EC 1.1.1.158
   NADPH + H+ + UDP-N-acetylglucosamine enolpyruvate -> NADP + UDP-MurNAc  (cytosol)

19. rxn07476, EC 2.7.8.-
   Undecaprenylphosphate + UDP-L-Ara4FN <-> UDP + Undecaprenyl phosphate alpha-L-Ara4FN  (cytosol)

20. N-acetylmuramate 6-phosphate hydrolase (rxn08044), EC 4.2.1.126
   H2O + MurNAc 6-phosphate -> D-Lactate + N-Acetyl-D-glucosamine 6-phosphate  (cytosol)

21. N-Acetyl-D-glucosamine-6-phosphate amidohydrolase (rxn01484), EC 3.5.1.25
   H2O + N-Acetyl-D-glucosamine 6-phosphate -> Acetate + D-Glucosamine phosphate  (cytosol)